One subsystem of Salmonella_KBase_DEMETER (hzauzqy/Exogenous-Nutrients), a genome-scale metabolic model of an organism or community that the file does not name: 21 reactions and 15 genes.

1. 2-Deoxy-D-glucose 6-phosphate phosphohydrolase, EC 3.1.3.68
   2-Deoxy-D-glucose 6-phosphate + Water <=> 2-deoxy-D-glucose + proton + hydrogenphosphate  (cytosol)
   Genes: Salmonella_bongori_N268_08.fna_assembly.RAST.CDS.1303

2. 1,4-beta-D-Glucan glucohydrolase, EC 3.2.1.21, 3.2.1.74
   cellobiose + Water => 2 D-glucose  (cytosol)
   Genes: Salmonella_bongori_N268_08.fna_assembly.RAST.CDS.2325

3. Maltose phosphorylase
   Maltose + hydrogenphosphate <=> beta D-Glucose 1-phosphate + D-glucose  (cytosol)
   Genes: Salmonella_bongori_N268_08.fna_assembly.RAST.CDS.3635

4. UDPglucose Pyrophosphohydrolase, EC 3.6.1.45, 3.6.1.8, 3.6.1.9
   Water + UDPglucose => D-Glucose 1-phosphate + 2 proton + UMP  (cytosol)
   Genes: Salmonella_bongori_N268_08.fna_assembly.RAST.CDS.450 or Salmonella_bongori_N268_08.fna_assembly.RAST.CDS.511

5. Maltodextrin phosphorylase (maltopentaose), EC 2.4.1.1
   maltopentaose + hydrogenphosphate <=> D-Glucose 1-phosphate + Maltotetraose  (cytosol)
   Genes: Salmonella_bongori_N268_08.fna_assembly.RAST.CDS.3635 or Salmonella_bongori_N268_08.fna_assembly.RAST.CDS.3625

6. Maltodextrin phosphorylase (maltohexaose), EC 2.4.1.1
   Maltohexaose + hydrogenphosphate <=> D-Glucose 1-phosphate + maltopentaose  (cytosol)
   Genes: Salmonella_bongori_N268_08.fna_assembly.RAST.CDS.3635 or Salmonella_bongori_N268_08.fna_assembly.RAST.CDS.3625

7. Maltodextrin phosphorylase (maltoheptaose), EC 2.4.1.1
   maltoheptaose + hydrogenphosphate <=> D-Glucose 1-phosphate + Maltohexaose  (cytosol)
   Genes: Salmonella_bongori_N268_08.fna_assembly.RAST.CDS.3625

8. Amylomaltase (maltohexaose), EC 2.4.1.25
   Maltose + Maltohexaose => D-glucose + maltoheptaose  (cytosol)
   Genes: Salmonella_bongori_N268_08.fna_assembly.RAST.CDS.3624

9. Maltodextrin glucosidase (maltohexaose), EC 3.2.1.20
   Water + Maltohexaose => D-glucose + maltopentaose  (cytosol)
   Genes: Salmonella_bongori_N268_08.fna_assembly.RAST.CDS.363

10. Amylomaltase (maltopentaose), EC 2.4.1.25
   Maltose + maltopentaose => D-glucose + Maltohexaose  (cytosol)
   Genes: Salmonella_bongori_N268_08.fna_assembly.RAST.CDS.3624

11. Maltodextrin glucosidase (maltopentaose), EC 3.2.1.20, 3.2.1.74
   Water + maltopentaose => D-glucose + Maltotetraose  (cytosol)
   Genes: Salmonella_bongori_N268_08.fna_assembly.RAST.CDS.363

12. Amylomaltase (maltotetraose), EC 2.4.1.25
   Maltose + Maltotetraose => D-glucose + maltopentaose  (cytosol)
   Genes: Salmonella_bongori_N268_08.fna_assembly.RAST.CDS.3624

13. maltodextrin phosphorylase
   Maltotetraose + hydrogenphosphate => D-Glucose 1-phosphate + maltotriose  (cytosol)
   Genes: Salmonella_bongori_N268_08.fna_assembly.RAST.CDS.3635 or Salmonella_bongori_N268_08.fna_assembly.RAST.CDS.3625

14. Amylomaltase (maltotriose), EC 2.4.1.25
   Maltose + maltotriose => D-glucose + Maltotetraose  (cytosol)
   Genes: Salmonella_bongori_N268_08.fna_assembly.RAST.CDS.3624

15. Maltodextrin Glucosidase (Maltotriose), EC 3.2.1.20
   Water + maltotriose => D-glucose + Maltose  (cytosol)
   Genes: Salmonella_bongori_N268_08.fna_assembly.RAST.CDS.363

16. Alpha-Glucosidase, EC 3.2.1.20
   Water + Maltose => 2 D-glucose  (cytosol)
   Genes: Salmonella_bongori_N268_08.fna_assembly.RAST.CDS.363 or Salmonella_bongori_N268_08.fna_assembly.RAST.CDS.810

17. maltose O-acetyltransferase, EC 2.3.1.79
   Acetyl-CoA + Maltose <=> Acetyl-maltose + Coenzyme A  (cytosol)
   Genes: Salmonella_bongori_N268_08.fna_assembly.RAST.CDS.426

18. trehalose-6-phosphate hydrolase, EC 3.2.1.122, 3.2.1.93
   Water + alpha,alpha-Trehalose 6-phosphate => D-Glucose 6-phosphate + D-glucose  (cytosol)
   Genes: Salmonella_bongori_N268_08.fna_assembly.RAST.CDS.4484

19. alpha,alpha-trehalose-phosphate synthase (UDP-forming), EC 2.4.1.15
   D-Glucose 6-phosphate + UDPglucose => proton + alpha,alpha-Trehalose 6-phosphate + UDP  (cytosol)
   Genes: Salmonella_bongori_N268_08.fna_assembly.RAST.CDS.2110

20. trehalose-phosphatase, EC 3.1.3.12
   Water + alpha,alpha-Trehalose 6-phosphate => hydrogenphosphate + Trehalose  (cytosol)
   Genes: Salmonella_bongori_N268_08.fna_assembly.RAST.CDS.2111

21. Alpha, Alpha-Trehalase, EC 3.2.1.28
   Water + Trehalose => 2 D-glucose  (cytosol)
   Genes: Salmonella_bongori_N268_08.fna_assembly.RAST.CDS.3717 or Salmonella_bongori_N268_08.fna_assembly.RAST.CDS.3717 or Salmonella_bongori_N268_08.fna_assembly.RAST.CDS.1918

Subsystem: Starch and sucrose metabolism